Synthesis and degradation of ketone bodies in Helicobacter pylori 2018
Subsystem of Path2Models BMID000000142264, a genome-scale metabolic model of Helicobacter pylori 2018. It holds 2 reactions and 3 genes.
The model assigns no subsystems; reactions are grouped by the KEGG pathway of their KEGG reaction, so a group may be only a fragment of its pathway. Arrows are two-way because the pipeline did not curate directions.

1. succinyl-CoA:acetoacetate CoA-transferase, EC 2.8.3.5
   acetoacetate + succinyl-CoA(5-) ⇌ acetoacetyl-CoA(4-) + succinate(2-)  (intracellular)
   Genes: hp2018_0683 or hp2018_0684
   KEGG R00410

2. Acetyl-CoA:acetyl-CoA C-acetyltransferase, EC 2.3.1.16, 2.3.1.9
   CoA + acetoacetyl-CoA(4-) ⇌ 2 acetyl-CoA(4-)  (intracellular)
   Genes: hp2018_0685
   KEGG R00238